KBase model GCF_000439435.1: Ubiquinone and other terpenoid-quinone biosynthesis
Organism: Spiroplasma taiwanense CT-1
10 reactions.
The model file names no subsystems; reactions are grouped by the subsystem or pathway that their identifiers have in BiGG, VMH, KEGG or MetaCyc, so a group may be only a fragment of its pathway.

reaction | equation | compartment | EC | gene rule | PMID
rxn01611_c0: trans-cinnamate,NADPH:oxygen oxidoreductase (4-hydroxylating) | H2O + NADP + 4-Coumarate => NADPH + O2 + H+ + (E)-Cinnamate | cytosol | 1.14.13.11 | - | -
rxn03397_c0 | S-Adenosyl-L-methionine + 2-Octaprenyl-6-methoxy-1,4-benzoquinone => S-Adenosyl-homocysteine + H+ + 2-Octaprenyl-3-methyl-6-methoxy-1,4-benzoquinone | cytosol | 2.1.1.201 | - | -
rxn04139_c0: 2-Octaprenyl-3-methyl-6-methoxy-1,4-benzoquinone ,NADPH2:oxygen oxidoreductase | NADPH + O2 + H+ + 2-Octaprenyl-3-methyl-6-methoxy-1,4-benzoquinone => H2O + NADP + 2-Octaprenyl-3-methyl-5-hydroxy-6-methoxy-1,4-benzoquinone | cytosol | 1.14.13.- | - | -
rxn11946_c0: 3-demethylubiquinone-9 3-o-methyltransferase | S-Adenosyl-L-methionine + 2-Octaprenyl-3-methyl-5-hydroxy-6-methoxy-1,4-benzoquinone => S-Adenosyl-homocysteine + H+ + Ubiquinone-8 | cytosol | 2.1.1.64 | - | -
rxn02832_c0: (1R,6R)-6-hydroxy-2-succinylcyclohexa-2,4-diene-1-carboxylate hydrolyase (2-succinylbenzoate-forming) | SHCHC => H2O + Succinylbenzoate | cytosol | 4.2.1.113 | - | -
rxn02831_c0: O-Succinylbenzoate:CoA ligase (AMP-forming) | ATP + CoA + Succinylbenzoate => PPi + AMP + H+ + Succinylbenzoyl-CoA | cytosol | 6.2.1.26 | - | -
rxn02898_c0: O-Succinylbenzoyl-CoA 1,4-dihydroxy-2-naphthoate-lyase | Succinylbenzoyl-CoA => CoA + 1-4-Dihydroxy-2-naphthoate | cytosol | 4.1.3.36 | - | -
rxn03395_c0: S-adenosyl-L-methionine:3-(all-trans-octaprenyl)benzene-1,2-diol 2-O-methyltransferase | S-Adenosyl-L-methionine + 2-Octaprenyl-6-hydroxyphenol => S-Adenosyl-homocysteine + H+ + 2-Octaprenyl-6-methoxyphenol | cytosol | 2.1.1.222 | - | -
rxn03893_c0: all-trans-octaprenyl-diphosphate:4-hydroxybenzoate 3-octaprenyltransferase | 4-Hydroxybenzoate + Farnesylfarnesylgeraniol => PPi + H+ + 3-Octaprenyl-4-hydroxybenzoate | cytosol | 2.5.1.-, 2.5.1.39 | - | -
rxn03393_c0: 3-octaprenyl-4-hydroxybenzoate carboxy-lyase | H+ + 3-Octaprenyl-4-hydroxybenzoate => CO2 + 2-Octaprenylphenol | cytosol | 4.1.1.- | - | -